Organism: Saccharomyces cerevisiae S288C
Source: YMDB

Reactions of these enzymes among the pathway's metabolites
1. PA(14:0/15:1(11Z)) + Hydrogen Ion + Cytidine triphosphate => Pyrophosphate + CDP-DG(14:0/15:1(11Z)); enzyme: Phosphatidate cytidylyltransferase (CDS1), Phosphatidate cytidylyltransferase, mitochondrial (TAM41)
2. CDP-DG(14:0/15:1(11Z)) + Glycerol 3-phosphate => PGP(16:0/16:0) + Hydrogen Ion + Cytidine monophosphate; enzyme: CDP-diacylglycerol--glycerol-3-phosphate 3-phosphatidyltransferase (PGS1)
3. PGP(16:0/16:0) + water => phosphate + PG(16:0/16:0); enzyme: Phosphatidylglycerophosphatase GEP4, mitochondrial (GEP4)
4. PG(16:0/16:0) + CDP-DG(15:1(11Z)/18:0) => Cytidine monophosphate + Hydrogen Ion + CL(14:0/15:1(11Z)/15:1(11Z)/18:0); enzyme: Cardiolipin synthase (CRD1)
5. CL(14:0/15:1(11Z)/15:1(11Z)/18:0) => 1-MLCL(0:0/16:0/16:0/16:0); enzyme: Cld1p (N1P9W4)
6. 2-MLCL(16:0/16:0/16:0/0:0) => CL(14:0/15:1(11Z)/15:1(11Z)/18:0); enzyme: Taz1p (N1NWI7)

Proteins
Probable 1-acyl-sn-glycerol-3-phosphate acyltransferase (SLC1, YDL052C, P33333); Glycerol-3-phosphate O-acyltransferase 1 (GPT1, YBL011W, P32784); Glycerol-3-phosphate O-acyltransferase 2 (GPT2, YKR067W, P36148); Lysophospholipid acyltransferase (ALE1, YOR175C, Q08548); CDP-diacylglycerol--glycerol-3-phosphate 3-phosphatidyltransferase (PGS1, YCL004W, P25578); Phosphatidate cytidylyltransferase (CDS1, YBR029C, P38221); Cardiolipin synthase (CRD1, YDL142C, Q07560); Lipase 5 (TGL5, YOR081C, Q12043); Lipase 4 (TGL4, YKR089C, P36165); Phosphatidylglycerophosphatase GEP4, mitochondrial (GEP4, YHR100C, P38812); Taz1p (N1NWI7); Cld1p (N1P9W4); Mitochondrial distribution and morphology protein 35 (MDM35, YKL053C-A, O60200); Mitochondrial distribution and morphology protein 10 (MDM10, YAL010C, P18409); Maintenance of mitochondrial morphology protein 1 (MMM1, YLL006W, P41800); Mitochondrial distribution and morphology protein 34 (MDM34, YGL219C, P53083); Phosphatidate cytidylyltransferase, mitochondrial (TAM41, YGR046W, P53230); Protein UPS1, mitochondrial (UPS1, YLR193C, Q05776); Lysophosphatidic acid:oleoyl-CoA acyltransferase 1 (LOA1, YPR139C, Q06508); Mitochondrial distribution and morphology protein 12 (MDM12, YOL009C, Q92328)

Metabolites
Coenzyme A; Glycerol 3-phosphate; Pyrophosphate; LPA(16:0/0:0); Cytidine triphosphate; Palmityl-CoA; Dihydroxyacetone phosphate; Cytidine monophosphate; NADPH; NADP; hexadec-2-enoyl-CoA; palmitoyl-CoA; hydron; water; phosphate; PA(16:0/16:1(9Z)); CL(14:0/15:1(11Z)/15:1(11Z)/18:0); 1-MLCL(0:0/16:0/16:0/16:0); 2-MLCL(16:0/16:0/16:0/0:0); CDP-DG(14:0/15:1(11Z)); CDP-DG(15:1(11Z)/18:0); PA(14:0/15:1(11Z)); PGP(16:0/16:0); PG(16:0/16:0); Glycerone phosphate

Pathway: Cardiolipin Biosynthesis CL(14:0/15:1(11Z)/15:1(11Z)/18:0) (PW008784)